YT_bin_39_pep (JianfengLiu1/Biohydrogen_GEMs_iMeta), a genome-scale metabolic model of an organism or community that the file does not name: subsystems with one or two reactions
The model file names no subsystems; reactions are grouped by the subsystem or pathway that their identifiers have in BiGG, VMH, KEGG or MetaCyc, so a group may be only a fragment of its pathway.

Pantothenate and CoA biosynthesis
1. 2-dehydropantoate formaldehyde-lyase (3-methyl-2-oxobutanoate-forming) (2DHPFALDL), EC 2.1.2.11, 4.1.2.12
   2-Dehydropantoate ⇌ 3-Methyl-2-oxobutanoate + Formaldehyde  (cytosol)
   Genes: YT_bin_39_GM002094

Pentose and glucuronate interconversions
1. Alpha-N-arabinofuranosidase (ABFA)
   Alpha-L-Arabinan (3 subunits) + 2 H2O → 3 L-Arabinose  (extracellular space)
   Genes: YT_bin_39_GM001377
2. D-ribulokinase (D-ribulose) (RBK_Dr), EC 2.7.1.16, 2.7.1.47
   ATP + D-Ribulose → ADP + H+ + D-Ribulose 5-phosphate  (cytosol)
   Genes: YT_bin_39_GM001762

Aminosugars metabolism
1. Phosphoacetylglucosamine mutase (ACGAMPM), EC 5.4.2.3
   N-Acetyl-D-glucosamine 6-phosphate ⇌ N-Acetyl-D-glucosamine 1-phosphate  (cytosol)

Glycolysis/Gluconeogensis/Butanoate metabolism
1. Acetolactate synthase (step 1) (ACLSa)
   H+ + Pyruvate + Thiamine diphosphate → 2-(alpha-Hydroxyethyl)thiamine diphosphate + CO2  (cytosol)

Alternate Carbon, Butanediol Metabolism
1. Acetoin dehydrogenase (ACTD2)
   R Acetoin + CoA + NAD+ → Acetaldehyde + Acetyl-CoA + H+ + NADH  (cytosol)
   Genes: YT_bin_39_GM001296 or YT_bin_39_GM001609

Thiamine metabolism
1. 4 amino 5 hydroxymethyl 2 methylpyrimidine synthetase (AHMMPS)
   5-amino-1-(5-phospho-D-ribosyl)imidazole + 2 H+ → 4-Amino-5-hydroxymethyl-2-methylpyrimidine + Glycolaldehyde + Phosphate  (cytosol)
   Genes: YT_bin_39_GM000157
2. Thiamin phosphatase (THMP), EC 3.1.3.2
   H2O + Thiamin monophosphate → Phosphate + Thiamin  (cytosol)

Coenzymes and prosthetic groups
1. 4 amino 5 hydroxymethyl 2 methylpyrimidine synthetase (AHMMPS_1)
   5-amino-1-(5-phospho-D-ribosyl)imidazole + H2O → 4-Amino-5-hydroxymethyl-2-methylpyrimidine + Glycolaldehyde + 0.5 O2 + Phosphate  (cytosol)
   Genes: YT_bin_39_GM000157 or YT_bin_39_GM002035

Purine metabolism (De novo)
1. Phosphoribosylformylglycinamidine cyclo-ligase (PRFGCL), EC 6.3.3.1
   ATP + 2-(Formamido)-N1-(5-phospho-D-ribosyl)acetamidine → ADP + 5-amino-1-(5-phospho-D-ribosyl)imidazole + Phosphate + H+  (cytosol)
   Genes: YT_bin_39_GM001015
2. Phosphoribosylaminoimidazole carboxylase  ATP dependent (AIRC1)
   5-amino-1-(5-phospho-D-ribosyl)imidazole + ATP + CO2 + H2O → 5-amino-1-(5-phospho-D-ribosyl)imidazole-4-carboxylate + ADP + 2 H+ + Phosphate  (cytosol)
   Genes: YT_bin_39_GM000472

IMP Biosynthesis
1. Phosphoribosylaminoimidazole carboxylase (AIRCr), EC 4.1.1.21
   5-amino-1-(5-phospho-D-ribosyl)imidazole + CO2 ⇌ 5-amino-1-(5-phospho-D-ribosyl)imidazole-4-carboxylate + H+  (cytosol)
   Genes: YT_bin_39_GM000472

TCA cycle
1. Pyruvate dehydrogenase (dihydrolipoamide dehydrogenase) reversible (PDHcr), EC 1.8.1.4
   Dihydrolipoamide + NAD+ → H+ + Lipoamide + NADH  (cytosol)
   Genes: YT_bin_39_GM001606 or YT_bin_39_GM001954
2. Oxoglutarate dehydrogenase (lipoamide) (AKGDa), EC 1.2.4.2
   2-Oxoglutarate + H+ + Lipoamide ⇌ CO2 + S Succinyldihydrolipoamide  (cytosol)

Glycerolipid metabolism
1. Alcohol dehydrogenase  glycerol  NADP (ALCD19y), EC 1.1.1.2, 1.1.1.21, 1.1.1.372, 1.1.1.72
   D-Glyceraldehyde + H+ + NADPH ⇌ Glycerol + NADP+  (cytosol)
   Genes: YT_bin_39_GM000766 or YT_bin_39_GM001541

Vitamin B12 and protoheme metabolism
1. SAMU3
   S-Adenosyl-L-methionine + 7 H+ + Uroporphyrinogen III → S-Adenosyl-L-homocysteine + Precorrin-1  (cytosol)
   Genes: YT_bin_39_GM001136 or YT_bin_39_GM002076
2. ALMPC
   S-Adenosyl-L-methionine + Precorrin-1 → S-Adenosyl-L-homocysteine + Dihydrosirohydrochlorin + 8 H+  (cytosol)
   Genes: YT_bin_39_GM002076

Central Metabolism
1. Oxidative decarboxylation of acetolacate chemical (ALOX)
   (S)-2-Acetolactate + H+ + 0.5 O2 → CO2 + Diacetyl + H2O  (cytosol)
2. Isobutyryl-CoA mutase (IBTMr), EC 5.4.99.13
   Butanoyl-CoA ⇌ Isobutyryl-CoA  (cytosol)

Methylglyoxal Metabolism
1. Methylglyoxal synthase (MGSA), EC 4.2.3.3
   Dihydroxyacetone phosphate → Methylglyoxal + Phosphate  (cytosol)
   Genes: none (spontaneous)
2. Aldose reductase (methylglyoxal) (ALR2), EC 1.1.1.-
   H+ + Methylglyoxal + NADPH → Acetol cytosol + NADP+  (cytosol)
   Genes: YT_bin_39_GM000248

Phenylalanine, tyrosine and tryptophan biosynthesis
1. Anthranilate synthase 2 (ANS2), EC 4.1.3.27
   Chorismate + Ammonium → Anthranilate + H2O + H+ + Pyruvate  (cytosol)
   Genes: YT_bin_39_GM000417

Propanoate metabolism
1. APAT_1
   ATP + Propionate (n-C3:0) ⇌ Propionyladenylate + Diphosphate  (cytosol)
   Genes: YT_bin_39_GM001294
2. PACPT_1
   CoA + Propionyladenylate ⇌ AMP + Propanoyl-CoA  (cytosol)
   Genes: YT_bin_39_GM001294

Cofactor and Prosthetic Group Biosynthesis, Pantothenate and CoA Biosynthesis
1. ATP:pantetheine-4'-phosphate adenylyltransferase (APPAT), EC 2.7.7.3
   ATP + H+ + Pantetheine 4'-phosphate → Dephospho-CoA + Diphosphate  (cytosol)
   Genes: YT_bin_39_GM000234

Sulfur metabolism
1. Adenosine 5'-phosphosulfate reductase; (APSR), EC 1.8.4.10
   Adenosine 5'-phosphosulfate + Reduced thioredoxin → AMP + 2 H+ + Sulfite + Oxidized thioredoxin  (cytosol)
   Genes: YT_bin_39_GM001157 or YT_bin_39_GM001575
2. Thiosulfate Reductase (TSULR3e), EC 2.8.1.3
   Oxidized glutathione + Hydrogen sulfide + Sulfite → 2 Reduced glutathione + Thiosulfate  (cytosol)

Nicotinate and nicotinamide metabolism
1. L-aspartate oxidase (ASPO2), EC 1.4.1.21
   L-Aspartate + NAD+ → 2 H+ + Iminoaspartate + NADH  (cytosol)
   Genes: YT_bin_39_GM000071

arsenate detoxification II
1. Arsenate reductase (thioredoxin) (ASR2), EC 1.20.4.1, 1.20.4.4
   Arsenate + Reduced thioredoxin + 2 H+ → Arsenite + H2O + Oxidized thioredoxin  (cytosol)
   Genes: YT_bin_39_GM001908

Cell Envelope Biosynthesis, Cellulose Metabolism
1. Beta glucosidase  periplasmic (BGLApp)
   Cellobiose + H2O → 2 D-Glucose  (periplasm)
   Genes: YT_bin_39_GM000181

ROS Detoxification
1. Catalase (CAT), EC 1.11.1.21, 1.11.1.6
   2 Hydrogen peroxide → 2 H2O + O2  (cytosol)
   Genes: YT_bin_39_GM000952

Pyrimidine metabolism
1. DCMP deaminase (DCMPDA), EC 3.5.4.12
   DCMP + H2O + H+ → DUMP + Ammonium  (cytosol)
   Genes: YT_bin_39_GM000075
2. Pyruvate kinase(5) (PYK5), EC 2.7.1.40
   H+ + IDP + Phosphoenolpyruvate → ITP + Pyruvate  (cytosol)
   Genes: YT_bin_39_GM001309

Lysine biosynthesis
1. Dihydrodipicolinate reductase (NADH) reversible (DHDPRx_r), EC 1.3.1.26
   2,3-Dihydrodipicolinate + H+ + NADH → NAD+ + 2,3,4,5-Tetrahydrodipicolinate  (cytosol)
   Genes: YT_bin_39_GM000372

Glyoxylate Metabolism
1. Dehydroglycine Hydratase (DHGLYH)
   Dehydroglycine + H2O + H+ → Glyoxylate + Ammonium  (cytosol)
   Genes: none (spontaneous)

Folate biosynthesis
1. Dihydroneopterin aldolase (DHNPA_1)
   Dihydroneopterin → 2 Amino 4 hydroxy 6 hydroxymethyl 7 8 dihydropteridine + Glycolaldehyde  (cytosol)
2. Dihydropteroate synthase (DHPS)
   2 Amino 4 hydroxy 6 hydroxymethyl 7 8 dihydropteridine + 4-Aminobenzoate → Dihydropteroate + H2O  (cytosol)
   Genes: YT_bin_39_GM000844

Polyprenyl Metabolism
1. Decaprenyl synthase (DPPS), EC 2.5.1.91
   Farnesyl diphosphate + 7 Isopentenyl diphosphate → All trans Decaprenyl diphosphate + 7 Diphosphate  (cytosol)
   Genes: YT_bin_39_GM002118
2. Undecaprenyl-diphosphate synthase (UDPDPS)
   All trans Decaprenyl diphosphate + Isopentenyl diphosphate + H+ → Diphosphate + Undecaprenyl diphosphate  (cytosol)
   Genes: YT_bin_39_GM002118

Energy Metabolism
1. Menaquinone:FAD oxidoreductase (FADMQOR)
   FADH2 + Menaquinone 8 → FAD + Menaquinol 8  (cytosol)
   Genes: YT_bin_39_GM001595 or (YT_bin_39_GM001595 and YT_bin_39_GM001596)
2. Hydrogenase (menaquinone8: 2 protons) (HYD2)
   Hydrogen [cytosol] + 2 H+ [cytosol] + Menaquinone 8 [cytosol] → 2 H+ [extracellular space] + Menaquinol 8 [cytosol]
   Genes: YT_bin_39_GM000168

Transport, solvent extrusion
1. Formaldehyde extrusion pump (FALDep)
   Formaldehyde [cytosol] + H+ [periplasm] → Formaldehyde [extracellular space] + H+ [cytosol]
   Genes: YT_bin_39_GM001000 and YT_bin_39_GM001001 and YT_bin_39_GM001002
2. Indole transport out via proton antiport  cytosolexternal (INDOLEt5)
   H+ [periplasm] + Indole [cytosol] → H+ [cytosol] + Indole [extracellular space]
   Genes: YT_bin_39_GM000160 and YT_bin_39_GM000876

Iron uptake and metabolism
1. Ferripyoverdine complex formation  P putida KT2440 specific (FE3PYOVDL2)
   Iron (Fe3+) + Pyoverdine P putida specific ⇌ Ferrypyoverdine P putida KT2440 specific  (extracellular space)
   Genes: none (spontaneous)

Glycine, serine and threonine metabolism
1. Glycine-cleavage complex (GCCa), EC 1.4.4.2
   Glycine + H+ + Lipoylprotein S2X → S Aminomethyldihydrolipoylprotein CH6NS2X + CO2  (cytosol)
   Genes: YT_bin_39_GM001606 or (YT_bin_39_GM000474 and YT_bin_39_GM000475 and YT_bin_39_GM000476)
2. 2-Oxobutanoate dehydrogenase, cytosolic (OBDHc)
   2-Oxobutanoate + CoA + NAD+ → CO2 + NADH + Propanoyl-CoA  (cytosol)
   Genes: YT_bin_39_GM000814 or (YT_bin_39_GM000814 and YT_bin_39_GM001954)

One carbon pool by folate
1. Glycine cleavage complex (GCCb), EC 2.1.2.10
   S Aminomethyldihydrolipoylprotein CH6NS2X + 5,6,7,8-Tetrahydrofolate → Dihydrolipolprotein H2S2X + 5,10-Methylenetetrahydrofolate + Ammonium  (cytosol)
   Genes: YT_bin_39_GM000473

Alternate Carbon and Nitrogen source, Dipeptide Metabolism
1. Hydrolysis of glycylycine for uptake (GLYGLYCNc)
   Glycylglycine + H2O → 2 Glycine  (cytosol)
   Genes: YT_bin_39_GM001873

Glutathione metabolism
1. Glutathione peridoxase (GTHPi), EC 1.11.1.9
   2 Reduced glutathione + Hydrogen peroxide → Oxidized glutathione + 2 H2O  (cytosol)
   Genes: YT_bin_39_GM000829

Carbohydrate Metabolism
1. Aldose 1-epimerase (GalMr), EC 5.1.3.3
   Alpha D-glucose ⇌ D-Glucose  (cytosol)
   Genes: YT_bin_39_GM000768

Hydrogen production
1. Bidirectional [NiFe] Hydrogenase (H2ASE_syn), EC 1.12.1.3, 1.12.1.5
   H+ + NADPH ⇌ Hydrogen + NADP+  (cytosol)
   Genes: YT_bin_39_GM000966

Sulfite metabolism
1. 3-Mercaptopyruvate:Cyanide Sulfurtransferase (HMR_6515)
   Mercaptopyruvate + Sulfite → Pyruvate + Thiosulfate  (cytosol)

Citrate cycle (TCA cycle)
1. Isocitrate dehydrogenase (NAD) (ICDHx), EC 1.1.1.286, 1.1.1.41
   Isocitrate + NAD+ ⇌ 2-Oxoglutarate + CO2 + NADH  (cytosol)
   Genes: YT_bin_39_GM000852

Fatty acid elongation
1. B-ketoacyl synthetase (palmitate, n-C16:0) (KAS8), EC 2.3.1.41, 2.3.1.85
   Acetyl-CoA + 20 H+ + 7 Malonyl CoA + 14 NADPH → 7 CO2 + 8 CoA + 6 H2O + Hexadecanoate (n-C16:0) + 14 NADP+  (cytosol)
   Genes: YT_bin_39_GM001679 and YT_bin_39_GM001681 and YT_bin_39_GM001682

Terpenoid backbone biosynthesis
1. MECDPDH4E
   2-C-methyl-D-erythritol 2,4-cyclodiphosphate + Reduced ferredoxin + H+ ⇌ Oxidized ferredoxin + 1-hydroxy-2-methyl-2-(E)-butenyl 4-diphosphate + H2O  (cytosol)
   Genes: YT_bin_39_GM001318

Vitamins and Cofactor Biosynthesis
1. 5,10-methylenetetrahydrofolate reductase (FADH2) (MTHFR), EC 1.7.99.5
   FADH2 + H+ + 5,10-Methylenetetrahydrofolate → 5-Methyltetrahydrofolate + FAD  (cytosol)
   Genes: YT_bin_39_GM000839
2. Phosphopantothenate-cysteine ligase (PPNCL), EC 6.3.2.5
   D-4'-Phosphopantothenate + CTP + L-Cysteine → N-((R)-4-Phosphopantothenoyl)-L-cysteine + CDP + H+ + Phosphate  (cytosol)
   Genes: YT_bin_39_GM000686

Lipid Metabolism
1. NAD diphosphatase, peroxisomal (NADDPp_1)
   H2O + NAD+ ⇌ AMP + NMN + 2 H+  (cytosol)
   Genes: YT_bin_39_GM001636

Oxidoreduction of electron transfer metabolites
1. NADH dehydrogenase (ubiquinone-8 & 3.5 protons) (NADH6), EC 1.6.5.3
   4.5 H+ [cytosol] + NADH [cytosol] + Ubiquinone-8 [cytosol] → 3.5 H+ [extracellular space] + NAD+ [cytosol] + Ubiquinol-8 [cytosol]
   Genes: YT_bin_39_GM000966 and YT_bin_39_GM000967 and YT_bin_39_GM000968

NAD Metabolism
1. Nicotinate-mononucleotide adenylyltransferase (NADS2), EC 6.3.5.1
   ATP + Deamino-NAD+ + L-Glutamine + H2O → AMP + L-Glutamate + H+ + NAD+ + Diphosphate  (cytosol)
   Genes: YT_bin_39_GM000270

Other
1. Ammomnium proton dissociation (NH3c)
   H+ + Ammonia ⇌ Ammonium  (cytosol)
   Genes: none (spontaneous)

Biomass and maintenance functions
1. Nucleoside-triphosphatase (ATP) (NTP1), EC 3.6.1.15, 3.6.1.3, 3.6.1.5, 3.6.1.8, 3.6.3.1, 3.6.3.10, 3.6.3.11, 3.6.3.12, 3.6.3.14, 3.6.3.15, 3.6.3.16, 3.6.3.17, 3.6.3.18, 3.6.3.19, 3.6.3.2, 3.6.3.20, 3.6.3.21, 3.6.3.22, 3.6.3.23, 3.6.3.24, 3.6.3.25, 3.6.3.26, 3.6.3.27, 3.6.3.28, 3.6.3.29, 3.6.3.3, 3.6.3.30, 3.6.3.31, 3.6.3.32, 3.6.3.33, 3.6.3.34, 3.6.3.35, 3.6.3.36, 3.6.3.37, 3.6.3.38, 3.6.3.39, 3.6.3.4, 3.6.3.40, 3.6.3.41, 3.6.3.42, 3.6.3.43, 3.6.3.44, 3.6.3.46, 3.6.3.47, 3.6.3.48, 3.6.3.49, 3.6.3.5, 3.6.3.50, 3.6.3.51, 3.6.3.52, 3.6.3.53, 3.6.3.54, 3.6.3.6, 3.6.3.7, 3.6.3.8, 3.6.3.9, 3.6.4.1, 3.6.4.10, 3.6.4.11, 3.6.4.12, 3.6.4.13, 3.6.4.2, 3.6.4.3, 3.6.4.4, 3.6.4.5, 3.6.4.6, 3.6.4.7, 3.6.4.8, 3.6.4.9
   ATP + H2O → ADP + H+ + Phosphate  (cytosol)
   Genes: YT_bin_39_GM001895
2. ATP maintenance requirement (ATPM), EC 3.6.1.15, 3.6.1.3, 3.6.1.5
   ATP + H2O → ADP + H+ + Phosphate  (cytosol)

Valine, leucine and isoleucine degradation
1. 2-oxoisovalerate dehydrogenase (acylating; 4-methyl-2-oxopentaoate) (OIVD1r), EC 1.2.1.25
   4-Methyl-2-oxopentanoate + CoA + NAD+ ⇌ CO2 + Isovaleryl-CoA + NADH  (cytosol)
   Genes: YT_bin_39_GM000814 or (YT_bin_39_GM000814 and YT_bin_39_GM001954) or (YT_bin_39_GM001606 and YT_bin_39_GM001609)
2. 2-oxoisovalerate dehydrogenase (acylating; 3-methyl-2-oxobutanoate) (OIVD2), EC 1.2.1.25
   3-Methyl-2-oxobutanoate + CoA + NAD+ → CO2 + Isobutyryl-CoA + NADH  (cytosol)
   Genes: YT_bin_39_GM000814 or (YT_bin_39_GM000814 and YT_bin_39_GM001954) or (YT_bin_39_GM001606 and YT_bin_39_GM001609)

Gluconeogenesis
1. Pyruvate dehydrogenase (lipoamide) (PDHa), EC 1.2.4.1
   H+ + Lipoamide + Pyruvate → S-Acetyldihydrolipoamide + CO2  (cytosol)
   Genes: YT_bin_39_GM000562
2. Pyruvate dehydrogenase (dihydrolipoamide) reversible (PDHbr), EC 2.3.1.12, 2.3.1.168
   S-Acetyldihydrolipoamide + CoA ⇌ Acetyl-CoA + Dihydrolipoamide  (cytosol)
   Genes: YT_bin_39_GM000563

Anaplerotic Reactions
1. Inorganic diphosphatase (PPA), EC 3.6.1.1
   H2O + Diphosphate → H+ + 2 Phosphate  (cytosol)
   Genes: YT_bin_39_GM002105 or YT_bin_39_GM002130
2. Inorganic triphosphatase (PPA2), EC 3.6.1.25
   H2O + Inorganic triphosphate → H+ + Phosphate + Diphosphate  (cytosol)
   Genes: YT_bin_39_GM002105 or YT_bin_39_GM002130

Inorganic polyphosphates metabolism
1. Polyphosphate utilization  GDP dependent (PPK50_B)
   47 GDP + Polyphosphate 50 → 47 GTP + Inorganic triphosphate  (cytosol)
   Genes: YT_bin_39_GM002131
2. Polyphosphate kinase  PolyP synthesis (PPK50r)
   47 ATP + Inorganic triphosphate ⇌ 47 ADP + Polyphosphate 50  (cytosol)
   Genes: YT_bin_39_GM002131

CoA Biosynthesis
1. 4'-Phosphopantothenate:L-cysteine ligase (PPNCL3), EC 6.3.2.5
   D-4'-Phosphopantothenate + ATP + L-Cysteine → N-((R)-4-Phosphopantothenoyl)-L-cysteine + AMP + H+ + Diphosphate  (cytosol)
   Genes: YT_bin_39_GM000686

Nucleotides and nucleic acids
1. Phosphoribosylaminoimidazole synthetase (PRAIS_1), EC 6.3.3.1
   ATP + 2-(Formamido)-N1-(5-phospho-D-ribosyl)acetamidine → ADP + 5-amino-1-(5-phospho-D-ribosyl)imidazole + H+ + Phosphate  (cytosol)
   Genes: YT_bin_39_GM001015

Translation
1. Pseudouridylate synthase (PSUDS)
   Alpha-D-Ribose 5-phosphate + Uracil → H2O + Pseudouridine 5 phosphate  (cytosol)
   Genes: YT_bin_39_GM001701

PHAs Metabolism
1. 3 hydroxyacyl Coa dehydratase   3R  3 hydroxy  7Z  tetradecenyl CoA (RECOAH21)
   (R)-3-hydroxy-cis-myristol-7-eoyl-CoA ⇌ H2O + Trans cis tetradeca 2 7 dienoyl CoA  (cytosol)
2. R hydroxy acyl CoA thioesterase  C141 (RHACOAE141)
   (R)-3-hydroxy-cis-myristol-7-eoyl-CoA + H2O → 3 hydroxy cis myristol 7 en + CoA + H+  (cytosol)

Nucleotides
1. Sulfate adenylyltransferase (SADT), EC 2.7.7.4
   ATP + H+ + Sulfate → Adenosine 5'-phosphosulfate + Diphosphate  (cytosol)
   Genes: YT_bin_39_GM001574 or (YT_bin_39_GM001573 and YT_bin_39_GM001574)

Phosphate and sulfur
1. Sulfite reductase  NADPH2 (SULR_1), EC 1.8.1.2
   3 H2O + Hydrogen sulfide + 3 NADP+ ⇌ 5 H+ + 3 NADPH + Sulfite  (cytosol)

Tryptophan metabolism
1. Tryptophan transaminase (TRPTA), EC 2.6.1.27
   2-Oxoglutarate + L-Tryptophan ⇌ L-Glutamate + Indolepyruvate  (cytosol)
   Genes: YT_bin_39_GM001688

Glyoxylate and dicarboxylate metabolism
1. Tartronate semialdehyde reductase (NADP) (TRSARyr)
   2-Hydroxy-3-oxopropanoate + H+ + NADPH → (R)-Glycerate + NADP+  (cytosol)
   Genes: YT_bin_39_GM000673

Cell Wall/Membrane/Envelope Metabolism
1. UDP-N-acetylglucosamine diphosphorylase (UAGDP_1)
   N-Acetyl-D-glucosamine 1-phosphate + UTP + H+ → Diphosphate + UDP-N-acetyl-D-glucosamine  (cytosol)
   Genes: YT_bin_39_GM002142

Amino sugar and nucleotide sugar metabolism
1. UAGHD
   H+ + NADH + UDP-N-acetyl-3-O-(1-carboxyvinyl)-D-glucosamine → NAD+ + UDP-N-acetylmuramate  (cytosol)
   Genes: YT_bin_39_GM000367

Stickland Reaction
1. VOR2bE
   3-Methyl-2-oxobutanoate + CoA + Oxidized ferredoxin → CO2 + Reduced ferredoxin + H+ + Isobutyryl-CoA  (cytosol)
   Genes: YT_bin_39_GM002096

Xylan Metabolism
1. Xylanase (endo-acting) (extracellular) (XYLe)
   H2O + Xylan (8 backbone units, 2 glcur side chain) → 2 Xylan (4 backbone units, 1 glcur side chain)  (extracellular space)
   Genes: YT_bin_39_GM000503

Channel-type facilitator
1. Cation Diffusion Facilitator (Cdf) Tcdb:2.A.4.2.3 (r2465_1)
   Zinc [extracellular space] → Zinc [cytosol]
   Genes: YT_bin_39_GM001774